A KEGG organism pathway
Organism: Dolichospermum compactum (Prokaryotes > Bacteria > Cyanobacteriota > Dolichospermum)
Genes are placed on KEGG's reference pathway by orthology. The organism may not use every step.
Only part of this genome's gene assignments is listed here.

Reaction sequence 1 (genes listed for only part of it):
(1) Sulfate => Adenylyl sulfate. ATP + Sulfate <=> Diphosphate + Adenylyl sulfate (R00529, EC 2.7.7.4). Catalysed by sulfate adenylyltransferase: NIES806_30330.
(2) Adenylyl sulfate => 3'-Phosphoadenylyl sulfate. Reaction R00509.
(3) 3'-Phosphoadenylyl sulfate => Sulfite. Thioredoxin + 3'-Phosphoadenylyl sulfate <=> Thioredoxin disulfide + Sulfite + Adenosine 3',5'-bisphosphate (R02021, EC 1.8.4.8). Catalysed by phosphoadenosine phosphosulfate reductase: NIES806_24030.
(4) Sulfite => Hydrogen sulfide. Hydrogen sulfide + 6 Oxidized ferredoxin + 3 H2O <=> Sulfite + 6 Reduced ferredoxin + 6 H+ (R00859, EC 1.8.7.1). Catalysed by sulfite reductase (ferredoxin): NIES806_27970.

Further reactions:
  Hydrogen sulfide => L-Cysteine. O-Acetyl-L-serine + Hydrogen sulfide <=> L-Cysteine + Acetate (R00897, EC 2.5.1.47). Catalysed by cysteine synthase: NIES806_06490, NIES806_11900, NIES806_22110.

This pathway is Sulfur cycle - Dolichospermum compactum.
KEGG pathway dcm01320
Class: Pathway map

Modules complete in this genome:
  Cysteine biosynthesis, serine => cysteine (M00021)
